IAI1 (AuReMe/MeneVal): 5-aminoimidazole ribonucleotide biosynthesis II
Organism: an organism or community that the file does not name
5 reactions and 5 genes.

reaction | equation | compartment | EC | gene rule | PMID
phosphoribosylglycinamide synthetase phosphoribosylamine-glycine ligase | 5-phospho-β-D-ribosylamine + ATP + glycine => H+ + ADP + phosphate + N1-(5-phospho-β-D-ribosyl)glycinamide | cytosol | - | ECIAI1_4220 | -
phosphoribosylglycinamide formyltransferase 2 | N1-(5-phospho-β-D-ribosyl)glycinamide + formate + ATP => H+ + N2-formyl-N1-(5-phospho-β-D-ribosyl)glycinamide + ADP + phosphate | cytosol | - | ECIAI1_1922 | -
phosphoribosylformyl-glycineamide synthetase | ATP + L-glutamine + N2-formyl-N1-(5-phospho-β-D-ribosyl)glycinamide + H2O => H+ + L-glutamate + ADP + phosphate + 2-(formamido)-N1-(5-phospho-β-D-ribosyl)acetamidine | cytosol | - | ECIAI1_2612 | -
phosphoribosylaminoimidazole synthetase | ATP + 2-(formamido)-N1-(5-phospho-β-D-ribosyl)acetamidine => H+ + ADP + phosphate + 5-amino-1-(5-phospho-β-D-ribosyl)imidazole | cytosol | - | ECIAI1_2551 | -
amidophosphoribosyltransferase | L-glutamate + diphosphate + 5-phospho-β-D-ribosylamine <=> 5-phospho-α-D-ribose 1-diphosphate + L-glutamine + H2O | cytosol | - | ECIAI1_2389 | -

Genes: ECIAI1_2551, ECIAI1_2612, ECIAI1_1922, ECIAI1_4220, ECIAI1_2389